One subsystem of AGORA2 Enterococcus faecium E4389, a genome-scale metabolic model of Enterococcus faecium E4389, version 2.01: 3 reactions and 2 genes.

1. lacaldehyde reductase (S-propane-1,2-diol forming), EC 1.1.1.77
   H+ + (S)-lactaldehyde + NADH <=> (S)-propane-1,2-diol + NAD+  (cytosol)
   Genes: OM9_RS11210

2. tartronate semialdehyde reductase irreversible
   2-Hydroxy-3-oxopropanoate + H+ + NADH => D-glycerate + NAD+  (cytosol)
   Genes: OM9_RS10785

3. tartronate semialdehyde reductase, NADP, EC 1.1.1.60
   2-Hydroxy-3-oxopropanoate + H+ + NADPH <=> D-glycerate + NADP+  (cytosol)
   Genes: OM9_RS10785

Genes: OM9_RS11210, OM9_RS10785

Subsystem: Glyoxylate and dicarboxylate metabolism